# Cardiolipin Biosynthesis CL(15:0/20:0/23:0/25:0) (SMP0222162)

Organism: Homo sapiens
Category: Metabolic

## Summary
Cardiolipin (CL) is an important component of the inner mitochondrial membrane where it constitutes about 20% of the total lipid composition. It is essential for the optimal function of numerous enzymes that are involved in mitochondrial energy metabolism (Wikipedia). Cardiolipin biosynthesis occurs mainly in the mitochondria, but there also exists an alternative synthesis route for CDP-diacylglycerol that takes place in the endoplasmic reticulum. This second route may supplement this pathway. All membrane-localized enzymes are coloured dark green in the image. First, dihydroxyacetone phosphate (or glycerone phosphate) from glycolysis is used by the cytosolic enzyme glycerol-3-phosphate dehydrogenase [NAD(+)] to synthesize sn-glycerol 3-phosphate. Second, the mitochondrial outer membrane enzyme glycerol-3-phosphate acyltransferase esterifies an acyl-group to the sn-1 position of sn-glycerol 3-phosphate to form 1-acyl-sn-glycerol 3-phosphate (lysophosphatidic acid or LPA). Third, the enzyme 1-acyl-sn-glycerol-3-phosphate acyltransferase converts LPA into phosphatidic acid (PA or 1,2-diacyl-sn-glycerol 3-phosphate) by esterifying an acyl-group to the sn-2 position of the glycerol backbone. PA is then transferred to the inner mitochondrial membrane to continue cardiolipin synthesis. Fourth, magnesium-dependent phosphatidate cytidylyltransferase catalyzes the conversion of PA into CDP-diacylglycerol. Fifth, CDP-diacylglycerol--glycerol-3-phosphate 3-phosphatidyltransferase synthesizes phosphatidylglycerophosphate (PGP). Sixth, phosphatidylglycerophosphatase and protein-tyrosine phosphatase dephosphorylates PGP to form phosphatidylglycerol (PG). Last, cardiolipin synthase catalyzes the synthesis of cardiolipin by transferring a phosphatidyl group from a second CDP-diacylglycerol to PG. It requires a divalent metal cation cofactor.

## Proteins
Glycerol-3-phosphate dehydrogenase [NAD(+)], cytoplasmic (GPD1, P21695); 1-Acyl-sn-glycerol-3-phosphate acyltransferase epsilon (AGPAT5, Q9NUQ2); Phosphatidate cytidylyltransferase 2 (CDS2, O95674); CDP-diacylglycerol--glycerol-3-phosphate 3-phosphatidyltransferase, mitochondrial (PGS1, Q32NB8); Phosphatidylglycerophosphatase and protein-tyrosine phosphatase 1 (PTPMT1, Q8WUK0); Cardiolipin synthase (CRLS1, Q9UJA2); Glycerol-3-phosphate acyltransferase

## Genes in the diagram
GPAM

## Metabolites
CDP-DG(15:0/15:0); Coenzyme A; Cytidine monophosphate; Cytidine triphosphate; Dihydroxyacetone phosphate; Glycerol 3-phosphate; Hydrogen Ion; LysoPA(15:0/0:0); NAD; NADH; Oleoyl-CoA; PA(15:0/15:0); PG(16:0/16:0); PGP(15:0/15:0); Phosphate; Pyrophosphate; Tetradecanoyl-CoA ; Water

## Reactions among these elements
1. Dihydroxyacetone phosphate + NADH => Glycerol 3-phosphate + NAD; catalysed by Glycerol-3-phosphate dehydrogenase [NAD(+)], cytoplasmic (GPD1)
2. CDP-DG(15:0/15:0) + Glycerol 3-phosphate => PGP(15:0/15:0) + Cytidine monophosphate; catalysed by CDP-diacylglycerol--glycerol-3-phosphate 3-phosphatidyltransferase, mitochondrial

## References
PMID 16678169, PMID 21173190, PMID 22409430, PMID 18238778, PMID 16460752, PMID 24549054, PMID 7772607, PMID 14702039, PMID 17974005